Pathway: Selenocompound metabolism - Lachnospiraceae bacterium oral taxon 500
KEGG pathway lbw00450
Organism: Lachnospiraceae bacterium oral taxon 500 (Prokaryotes > Bacteria > Clostridia > unclassified Lachnospiraceae)
Derived from the reference map by orthology, which does not show that the pathway is active here.
Class: Metabolism > Metabolism of other amino acids

Reactions
L-Selenocysteine => L-Alanine + Hydrogen selenide. L-Selenocysteine + Reduced acceptor <=> Hydrogen selenide + L-Alanine + Acceptor (R03599, EC 4.4.1.16). Catalysed by cysteine desulfurase / selenocysteine lyase: C3V36_08990.
L-Selenocystathionine => Selenohomocysteine. L-Selenocystathionine + H2O <=> Selenohomocysteine + Ammonia + Pyruvate (R04941, EC 4.4.1.13). Catalysed by cysteine-S-conjugate beta-lyase: C3V36_14425.
L-Selenomethionine => Selenomethionyl-tRNA(Met). ATP + L-Selenomethionine + tRNA(Met) <=> AMP + Diphosphate + Selenomethionyl-tRNA(Met) (R04773, EC 6.1.1.10). Catalysed by methionyl-tRNA synthetase: C3V36_00580.
Selenite => Hydrogen selenide. Hydrogen selenide + 3 NADP+ + 3 H2O <=> Selenite + 3 NADPH + 5 H+ (R03596, EC 1.8.1.9). Catalysed by thioredoxin reductase (NADPH): trxB (C3V36_14305).
Methylselenic acid => Methaneselenol. 2 NADPH + 2 H+ + Methylselenic acid <=> 2 NADP+ + 2 H2O + Methaneselenol (R09372, EC 1.8.1.9). Catalysed by thioredoxin reductase (NADPH): trxB.
